GCA_900200035.1 (dienerlab/2026_strain_course), a genome-scale metabolic model of an organism or community that the file does not name: subsystems with one or two reactions (part 4 of 4)

lipoate biosynthesis and incorporation I
1. octanoyl-[acp]:protein N6-octanoyltransferase, EC 2.3.1.181
   Octanoyl-ACP + Apoprotein → H+ + ACP + Protein N6-(octanoyl)lysine  (cytosol)
   Genes: FZTC01000015_1_591

beta myrcene degradation
1. rxn07875, EC 1.2.1.86
   H2O + NAD + Geranial ⇌ 2 H+ + NADH + Geranic acid  (cytosol)
   Genes: FZTC01000012_1_65 or FZTC01000014_1_61 or FZTC01000014_1_76 or FZTC01000015_1_42 or FZTC01000015_1_516 or FZTC01000017_1_115 or FZTC01000019_1_121 or FZTC01000019_1_164 or FZTC01000019_1_464 or FZTC01000019_1_53

Escherichia coli serotype O:86 O antigen biosynthesis
1. UDP-N-acetyl-D-glucosamine:undecaprenyl-phosphate N-acetyl-D-glucosamine phosphotransferase, EC 2.7.8.33
   UDP-N-acetylglucosamine + Undecaprenylphosphate ⇌ UMP + Undecaprenyl diphospho N-acetyl-glucosamine  (cytosol)
   Genes: FZTC01000007_1_29

Escherichia coli serotype O:104 O antigen biosynthesis
1. UDP-N-acetyl-D-glucosamine:undecaprenyl-phosphate N-acetyl-D-glucosamine phosphotransferase, EC 2.7.8.33
   UDP-N-acetylglucosamine + Undecaprenylphosphate ⇌ UMP + Undecaprenyl diphospho N-acetyl-glucosamine  (cytosol)
   Genes: FZTC01000007_1_29

Escherichia coli serotype O:9a O antigen biosynthesis
1. UDP-N-acetyl-D-glucosamine:undecaprenyl-phosphate N-acetyl-D-glucosamine phosphotransferase, EC 2.7.8.33
   UDP-N-acetylglucosamine + Undecaprenylphosphate ⇌ UMP + Undecaprenyl diphospho N-acetyl-glucosamine  (cytosol)
   Genes: FZTC01000007_1_29

Escherichia coli serotype O:77/Salmonella enterica serotype O:6,14 O antigen biosynthesis
1. UDP-N-acetyl-D-glucosamine:undecaprenyl-phosphate N-acetyl-D-glucosamine phosphotransferase, EC 2.7.8.33
   UDP-N-acetylglucosamine + Undecaprenylphosphate ⇌ UMP + Undecaprenyl diphospho N-acetyl-glucosamine  (cytosol)
   Genes: FZTC01000007_1_29

Salmonella enterica serotype O:18 O antigen biosynthesis
1. UDP-N-acetyl-D-glucosamine:undecaprenyl-phosphate N-acetyl-D-glucosamine phosphotransferase, EC 2.7.8.33
   UDP-N-acetylglucosamine + Undecaprenylphosphate ⇌ UMP + Undecaprenyl diphospho N-acetyl-glucosamine  (cytosol)
   Genes: FZTC01000007_1_29

Salmonella enterica serotype O:6,7 O antigen biosynthesis
1. UDP-N-acetyl-D-glucosamine:undecaprenyl-phosphate N-acetyl-D-glucosamine phosphotransferase, EC 2.7.8.33
   UDP-N-acetylglucosamine + Undecaprenylphosphate ⇌ UMP + Undecaprenyl diphospho N-acetyl-glucosamine  (cytosol)
   Genes: FZTC01000007_1_29

Escherichia coli serotype O:15 O antigen biosynthesis
1. UDP-N-acetyl-D-glucosamine:undecaprenyl-phosphate N-acetyl-D-glucosamine phosphotransferase, EC 2.7.8.33
   UDP-N-acetylglucosamine + Undecaprenylphosphate ⇌ UMP + Undecaprenyl diphospho N-acetyl-glucosamine  (cytosol)
   Genes: FZTC01000007_1_29

Escherichia coli serotype O:7 O antigen biosynthesis
1. UDP-N-acetyl-D-glucosamine:undecaprenyl-phosphate N-acetyl-D-glucosamine phosphotransferase, EC 2.7.8.33
   UDP-N-acetylglucosamine + Undecaprenylphosphate ⇌ UMP + Undecaprenyl diphospho N-acetyl-glucosamine  (cytosol)
   Genes: FZTC01000007_1_29

Escherichia coli serotype O:8 O antigen biosynthesis
1. UDP-N-acetyl-D-glucosamine:undecaprenyl-phosphate N-acetyl-D-glucosamine phosphotransferase, EC 2.7.8.33
   UDP-N-acetylglucosamine + Undecaprenylphosphate ⇌ UMP + Undecaprenyl diphospho N-acetyl-glucosamine  (cytosol)
   Genes: FZTC01000007_1_29

Escherichia coli serotype O:55/Salmonella enterica serotype O:50 O antigen biosynthesis
1. UDP-N-acetyl-D-glucosamine:undecaprenyl-phosphate N-acetyl-D-glucosamine phosphotransferase, EC 2.7.8.33
   UDP-N-acetylglucosamine + Undecaprenylphosphate ⇌ UMP + Undecaprenyl diphospho N-acetyl-glucosamine  (cytosol)
   Genes: FZTC01000007_1_29

Escherichia coli serotype O:56 O antigen biosynthesis
1. UDP-N-acetyl-D-glucosamine:undecaprenyl-phosphate N-acetyl-D-glucosamine phosphotransferase, EC 2.7.8.33
   UDP-N-acetylglucosamine + Undecaprenylphosphate ⇌ UMP + Undecaprenyl diphospho N-acetyl-glucosamine  (cytosol)
   Genes: FZTC01000007_1_29

Escherichia coli serotype O:107 O antigen biosynthesis
1. UDP-N-acetyl-D-glucosamine:undecaprenyl-phosphate N-acetyl-D-glucosamine phosphotransferase, EC 2.7.8.33
   UDP-N-acetylglucosamine + Undecaprenylphosphate ⇌ UMP + Undecaprenyl diphospho N-acetyl-glucosamine  (cytosol)
   Genes: FZTC01000007_1_29

Escherichia coli serotype O:117 O antigen biosynthesis
1. UDP-N-acetyl-D-glucosamine:undecaprenyl-phosphate N-acetyl-D-glucosamine phosphotransferase, EC 2.7.8.33
   UDP-N-acetylglucosamine + Undecaprenylphosphate ⇌ UMP + Undecaprenyl diphospho N-acetyl-glucosamine  (cytosol)
   Genes: FZTC01000007_1_29

Escherichia coli serotype O:111/Salmonella enterica serotype O:35 O antigen biosynthesis
1. UDP-N-acetyl-D-glucosamine:undecaprenyl-phosphate N-acetyl-D-glucosamine phosphotransferase, EC 2.7.8.33
   UDP-N-acetylglucosamine + Undecaprenylphosphate ⇌ UMP + Undecaprenyl diphospho N-acetyl-glucosamine  (cytosol)
   Genes: FZTC01000007_1_29

Escherichia coli serotype O:128 O antigen biosynthesis
1. UDP-N-acetyl-D-glucosamine:undecaprenyl-phosphate N-acetyl-D-glucosamine phosphotransferase, EC 2.7.8.33
   UDP-N-acetylglucosamine + Undecaprenylphosphate ⇌ UMP + Undecaprenyl diphospho N-acetyl-glucosamine  (cytosol)
   Genes: FZTC01000007_1_29

Escherichia coli serotype O:157/Salmonella enterica serotype O:30 O antigen biosynthesis
1. UDP-N-acetyl-D-glucosamine:undecaprenyl-phosphate N-acetyl-D-glucosamine phosphotransferase, EC 2.7.8.33
   UDP-N-acetylglucosamine + Undecaprenylphosphate ⇌ UMP + Undecaprenyl diphospho N-acetyl-glucosamine  (cytosol)
   Genes: FZTC01000007_1_29

Escherichia coli serotype O:152 O antigen biosynthesis
1. UDP-N-acetyl-D-glucosamine:undecaprenyl-phosphate N-acetyl-D-glucosamine phosphotransferase, EC 2.7.8.33
   UDP-N-acetylglucosamine + Undecaprenylphosphate ⇌ UMP + Undecaprenyl diphospho N-acetyl-glucosamine  (cytosol)
   Genes: FZTC01000007_1_29

Salmonella enterica serotype O:13 O antigen biosynthesis
1. UDP-N-acetyl-D-glucosamine:undecaprenyl-phosphate N-acetyl-D-glucosamine phosphotransferase, EC 2.7.8.33
   UDP-N-acetylglucosamine + Undecaprenylphosphate ⇌ UMP + Undecaprenyl diphospho N-acetyl-glucosamine  (cytosol)
   Genes: FZTC01000007_1_29

Escherichia coli serotype O:127 O antigen biosynthesis
1. UDP-N-acetyl-D-glucosamine:undecaprenyl-phosphate N-acetyl-D-glucosamine phosphotransferase, EC 2.7.8.33
   UDP-N-acetylglucosamine + Undecaprenylphosphate ⇌ UMP + Undecaprenyl diphospho N-acetyl-glucosamine  (cytosol)
   Genes: FZTC01000007_1_29

Shigella boydii serotype 6 O antigen biosynthesis
1. UDP-N-acetyl-D-glucosamine:undecaprenyl-phosphate N-acetyl-D-glucosamine phosphotransferase, EC 2.7.8.33
   UDP-N-acetylglucosamine + Undecaprenylphosphate ⇌ UMP + Undecaprenyl diphospho N-acetyl-glucosamine  (cytosol)
   Genes: FZTC01000007_1_29

Escherichia coli serotype O:169 O antigen biosynthesis
1. UDP-N-acetyl-D-glucosamine:undecaprenyl-phosphate N-acetyl-D-glucosamine phosphotransferase, EC 2.7.8.33
   UDP-N-acetylglucosamine + Undecaprenylphosphate ⇌ UMP + Undecaprenyl diphospho N-acetyl-glucosamine  (cytosol)
   Genes: FZTC01000007_1_29

Escherichia coli serotype O:183/Shigella boydii serotype O:10 O antigen biosynthesis
1. UDP-N-acetyl-D-glucosamine:undecaprenyl-phosphate N-acetyl-D-glucosamine phosphotransferase, EC 2.7.8.33
   UDP-N-acetylglucosamine + Undecaprenylphosphate ⇌ UMP + Undecaprenyl diphospho N-acetyl-glucosamine  (cytosol)
   Genes: FZTC01000007_1_29

Escherichia coli serotype O:21/Salmonella enterica serotype O:38 O antigen biosynthesis
1. UDP-N-acetyl-D-glucosamine:undecaprenyl-phosphate N-acetyl-D-glucosamine phosphotransferase, EC 2.7.8.33
   UDP-N-acetylglucosamine + Undecaprenylphosphate ⇌ UMP + Undecaprenyl diphospho N-acetyl-glucosamine  (cytosol)
   Genes: FZTC01000007_1_29

Salmonella enterica serotype O:39 O antigen biosynthesis
1. UDP-N-acetyl-D-glucosamine:undecaprenyl-phosphate N-acetyl-D-glucosamine phosphotransferase, EC 2.7.8.33
   UDP-N-acetylglucosamine + Undecaprenylphosphate ⇌ UMP + Undecaprenyl diphospho N-acetyl-glucosamine  (cytosol)
   Genes: FZTC01000007_1_29

Escherichia coli serotype O:71/Salmonella enterica serotype O:28ac O antigen biosynthesis
1. UDP-N-acetyl-D-glucosamine:undecaprenyl-phosphate N-acetyl-D-glucosamine phosphotransferase, EC 2.7.8.33
   UDP-N-acetylglucosamine + Undecaprenylphosphate ⇌ UMP + Undecaprenyl diphospho N-acetyl-glucosamine  (cytosol)
   Genes: FZTC01000007_1_29

Escherichia coli serotype O:51/Salmonella enterica serotype O:57 O antigen biosynthesis
1. UDP-N-acetyl-D-glucosamine:undecaprenyl-phosphate N-acetyl-D-glucosamine phosphotransferase, EC 2.7.8.33
   UDP-N-acetylglucosamine + Undecaprenylphosphate ⇌ UMP + Undecaprenyl diphospho N-acetyl-glucosamine  (cytosol)
   Genes: FZTC01000007_1_29

Escherichia coli serotype O:177 O antigen biosynthesis
1. UDP-N-acetyl-D-glucosamine:undecaprenyl-phosphate N-acetyl-D-glucosamine phosphotransferase, EC 2.7.8.33
   UDP-N-acetylglucosamine + Undecaprenylphosphate ⇌ UMP + Undecaprenyl diphospho N-acetyl-glucosamine  (cytosol)
   Genes: FZTC01000007_1_29

Escherichia coli serotype O:9 O antigen biosynthesis
1. UDP-N-acetyl-D-glucosamine:undecaprenyl-phosphate N-acetyl-D-glucosamine phosphotransferase, EC 2.7.8.33
   UDP-N-acetylglucosamine + Undecaprenylphosphate ⇌ UMP + Undecaprenyl diphospho N-acetyl-glucosamine  (cytosol)
   Genes: FZTC01000007_1_29

Escherichia coli serotype O:2 O antigen biosynthesis
1. UDP-N-acetyl-D-glucosamine:undecaprenyl-phosphate N-acetyl-D-glucosamine phosphotransferase, EC 2.7.8.33
   UDP-N-acetylglucosamine + Undecaprenylphosphate ⇌ UMP + Undecaprenyl diphospho N-acetyl-glucosamine  (cytosol)
   Genes: FZTC01000007_1_29

Escherichia coli serotype O:50 O antigen biosynthesis
1. UDP-N-acetyl-D-glucosamine:undecaprenyl-phosphate N-acetyl-D-glucosamine phosphotransferase, EC 2.7.8.33
   UDP-N-acetylglucosamine + Undecaprenylphosphate ⇌ UMP + Undecaprenyl diphospho N-acetyl-glucosamine  (cytosol)
   Genes: FZTC01000007_1_29

Escherichia coli serotype O:149/Shigella boydii serotype O1 O antigen biosynthesis
1. UDP-N-acetyl-D-glucosamine:undecaprenyl-phosphate N-acetyl-D-glucosamine phosphotransferase, EC 2.7.8.33
   UDP-N-acetylglucosamine + Undecaprenylphosphate ⇌ UMP + Undecaprenyl diphospho N-acetyl-glucosamine  (cytosol)
   Genes: FZTC01000007_1_29

Escherichia coli serotype O:52 O antigen biosynthesis
1. UDP-N-acetyl-D-glucosamine:undecaprenyl-phosphate N-acetyl-D-glucosamine phosphotransferase, EC 2.7.8.33
   UDP-N-acetylglucosamine + Undecaprenylphosphate ⇌ UMP + Undecaprenyl diphospho N-acetyl-glucosamine  (cytosol)
   Genes: FZTC01000007_1_29

Escherichia coli serotype O:49 O antigen biosynthesis
1. UDP-N-acetyl-D-glucosamine:undecaprenyl-phosphate N-acetyl-D-glucosamine phosphotransferase, EC 2.7.8.33
   UDP-N-acetylglucosamine + Undecaprenylphosphate ⇌ UMP + Undecaprenyl diphospho N-acetyl-glucosamine  (cytosol)
   Genes: FZTC01000007_1_29

H. pylori 26695 O-antigen biosynthesis
1. UDP-N-acetyl-D-glucosamine:undecaprenyl-phosphate N-acetyl-D-glucosamine phosphotransferase, EC 2.7.8.33
   UDP-N-acetylglucosamine + Undecaprenylphosphate ⇌ UMP + Undecaprenyl diphospho N-acetyl-glucosamine  (cytosol)
   Genes: FZTC01000007_1_29

demethylmenaquinol-9 biosynthesis
1. 1,4-dihydroxy-2-naphthoate octaprenyltransferase, EC 2.5.1.74
   1-4-Dihydroxy-2-naphthoate + Farnesylfarnesylgeraniol → PPi + CO2 + 2-Demethylmenaquinol 8  (cytosol)
   Genes: FZTC01000006_1_63
2. 1-4-dihydroxy-2-naphthoate-hexaprenyltransferase, EC 2.5.1.74
   1-4-Dihydroxy-2-naphthoate + all-trans-Hexaprenyl diphosphate → PPi + CO2 + 2-[(2E,6E,10E,14E,18E)-3,7,11,15,19,23-hexamethyltetracosa-2,6,10,14,18,22-hexaen-1-yl]naphthalene-1,4-diol  (cytosol)
   Genes: FZTC01000006_1_63

demethylmenaquinol-8 biosynthesis I
1. 1,4-dihydroxy-2-naphthoate octaprenyltransferase, EC 2.5.1.74
   1-4-Dihydroxy-2-naphthoate + Farnesylfarnesylgeraniol → PPi + CO2 + 2-Demethylmenaquinol 8  (cytosol)
   Genes: FZTC01000006_1_63
2. 1-4-dihydroxy-2-naphthoate-hexaprenyltransferase, EC 2.5.1.74
   1-4-Dihydroxy-2-naphthoate + all-trans-Hexaprenyl diphosphate → PPi + CO2 + 2-[(2E,6E,10E,14E,18E)-3,7,11,15,19,23-hexamethyltetracosa-2,6,10,14,18,22-hexaen-1-yl]naphthalene-1,4-diol  (cytosol)
   Genes: FZTC01000006_1_63

demethylmenaquinol-6 biosynthesis I
1. 1,4-dihydroxy-2-naphthoate octaprenyltransferase, EC 2.5.1.74
   1-4-Dihydroxy-2-naphthoate + Farnesylfarnesylgeraniol → PPi + CO2 + 2-Demethylmenaquinol 8  (cytosol)
   Genes: FZTC01000006_1_63
2. 1-4-dihydroxy-2-naphthoate-hexaprenyltransferase, EC 2.5.1.74
   1-4-Dihydroxy-2-naphthoate + all-trans-Hexaprenyl diphosphate → PPi + CO2 + 2-[(2E,6E,10E,14E,18E)-3,7,11,15,19,23-hexamethyltetracosa-2,6,10,14,18,22-hexaen-1-yl]naphthalene-1,4-diol  (cytosol)
   Genes: FZTC01000006_1_63

demethylmenaquinol-4 biosynthesis
1. 1,4-dihydroxy-2-naphthoate octaprenyltransferase, EC 2.5.1.74
   1-4-Dihydroxy-2-naphthoate + Farnesylfarnesylgeraniol → PPi + CO2 + 2-Demethylmenaquinol 8  (cytosol)
   Genes: FZTC01000006_1_63
2. 1-4-dihydroxy-2-naphthoate-hexaprenyltransferase, EC 2.5.1.74
   1-4-Dihydroxy-2-naphthoate + all-trans-Hexaprenyl diphosphate → PPi + CO2 + 2-[(2E,6E,10E,14E,18E)-3,7,11,15,19,23-hexamethyltetracosa-2,6,10,14,18,22-hexaen-1-yl]naphthalene-1,4-diol  (cytosol)
   Genes: FZTC01000006_1_63

hydrogen production V
1. Formate-hydrogen lyase
   H+ + Formate → CO2 + H2  (cytosol)
   Genes: FZTC01000012_1_123 and FZTC01000012_1_125 and FZTC01000012_1_126 and FZTC01000012_1_127 and FZTC01000012_1_128

L-galactonate degradation
1. L-galactonate oxidoreductase, EC 1.1.1.414
   NAD + L-Galactonate ⇌ H+ + NADH + D-Tagaturonate  (cytosol)
   Genes: FZTC01000014_1_91

2-O-alpha-mannosyl-D-glycerate degradation
1. 2-O-(6-phospho-alpha-D-mannosyl)-D-glycerate 6-phosphomannohydrolase, EC 3.2.1.170
   H2O + 2(alpha-D-Mannosyl-6-phosphate)-D-glycerate → H+ + D-mannose-6-phosphate + Glycerate  (cytosol)
   Genes: FZTC01000006_1_50
2. ATP:(R)-glycerate 2-phosphotransferase, EC 2.7.1.165
   ATP + Glycerate → H+ + ADP + 2-Phospho-D-glycerate  (cytosol)
   Genes: FZTC01000012_1_225 or FZTC01000015_1_327 or FZTC01000034_1_33 or FZTC01000045_1_2

glycolate and glyoxylate degradation III
1. Glycolate oxidase, EC 1.1.99.14
   Glycolate + Ubiquinone-8 → Glyoxalate + Ubiquinol-8  (cytosol)
2. Glycolate:(FAD) 2-oxidoreductase, EC 1.1.99.14
   H+ + FAD + Glycolate → Glyoxalate + FADH2  (cytosol)

lipid A-core biosynthesis (E. coli K-12)
1. heptosyltransferase II (LPS core synthesis), EC 2.4.99.24
   ADP-L-glycero-D-manno-heptose + heptosyl-kdo2-lipidA ⇌ ADP + heptosyl-heptosyl-kdo2-lipidA  (cytosol)
   Genes: FZTC01000053_1_54

lipid A-core biosynthesis (Salmonella)
1. heptosyltransferase II (LPS core synthesis), EC 2.4.99.24
   ADP-L-glycero-D-manno-heptose + heptosyl-kdo2-lipidA ⇌ ADP + heptosyl-heptosyl-kdo2-lipidA  (cytosol)
   Genes: FZTC01000053_1_54

creatinine degradation III
1. beta-ketoacyl-ACP synthase (2), EC 2.3.1.180
   H+ + Acetyl-CoA + Malonyl-acyl-carrierprotein- → CO2 + CoA + Acetoacetyl-ACP  (cytosol)
   Genes: FZTC01000017_1_188

malonate degradation I (biotin-independent)
1. malonyl-[acyl-carrier-protein] carboxy-lyase, EC 2.3.1.-, 2.3.1.41, 4.1.1.-
   H+ + Malonyl-acyl-carrierprotein- → CO2 + Acetyl-ACP  (cytosol)
   Genes: FZTC01000019_1_554 or FZTC01000019_1_555
2. acetyl-[acyl-carrier-protein]: malonateS-[acyl-carrier-protein]transferase, EC 2.3.1.187
   Acetyl-ACP + Malonate ⇌ Acetate + Malonyl-acyl-carrierprotein-  (cytosol)
   Genes: FZTC01000019_1_551 or FZTC01000045_1_38

CMP-pseudaminate biosynthesis
1. Nucleoside triphosphate pyrophosphorylase (dttp), EC 3.3.2.12
   H2O + TTP → PPi + 2 H+ + dTMP  (cytosol)
   Genes: FZTC01000014_1_255 or FZTC01000019_1_104 or FZTC01000019_1_97

8-oxo-(d)GTP detoxification I
1. Nucleoside triphosphate pyrophosphorylase (dttp), EC 3.3.2.12
   H2O + TTP → PPi + 2 H+ + dTMP  (cytosol)
   Genes: FZTC01000014_1_255 or FZTC01000019_1_104 or FZTC01000019_1_97

octaprenyl diphosphate biosynthesis
1. (2E,6E)-farnesyl-diphosphate:isopentenyl-diphosphate farnesyltranstransferase (adding 5 isopentenyl units), EC 2.5.1.90
   5 Isopentenyldiphosphate + Farnesyldiphosphate → 5 PPi + 5 H+ + Farnesylfarnesylgeraniol  (cytosol)
   Genes: FZTC01000045_1_72

pyruvate to cytochrome bo oxidase electron transfer
1. pyruvic (cytochrome b1) dehydrogenase, EC 1.2.5.1
   H2O + Pyruvate + Ubiquinone-8 → CO2 + Acetate + Ubiquinol-8  (cytosol)
   Genes: FZTC01000003_1_12 or FZTC01000015_1_840
2. ubiquinol oxidase (H+-transporting), EC 7.1.1.3
   5 H+ [cytosol] + O2 [cytosol] + 2 Ubiquinol-8 [cytosol] → 2 H2O [cytosol] + 5 H+ [extracellular space] + 2 Ubiquinone-8 [cytosol]
   Genes: (FZTC01000015_1_222 or FZTC01000015_1_682 or FZTC01000018_1_25 or FZTC01000019_1_158 or FZTC01000019_1_658 or FZTC01000020_1_258) and FZTC01000015_1_683

pyruvate to cytochrome bd oxidase electron transfer
1. pyruvic (cytochrome b1) dehydrogenase, EC 1.2.5.1
   H2O + Pyruvate + Ubiquinone-8 → CO2 + Acetate + Ubiquinol-8  (cytosol)
   Genes: FZTC01000003_1_12 or FZTC01000015_1_840
2. ubiquinol oxidase, EC 7.1.1.7
   4 H+ [cytosol] + O2 [cytosol] + 2 Ubiquinol-8 [cytosol] → 2 H2O [cytosol] + 4 H+ [extracellular space] + 2 Ubiquinone-8 [cytosol]
   Genes: (FZTC01000015_1_682 or FZTC01000018_1_25 or FZTC01000019_1_158 or FZTC01000019_1_658) and FZTC01000015_1_683

malonate decarboxylase activation
1. ATP:3'-dephospho-CoA 5-triphosphoribosyltransferase, EC 2.4.2.52
   ATP + Dephospho-CoA ⇌ Adenine + 2'-(5''-triphosphoribosyl)-3'-dephospho-CoA  (cytosol)
   Genes: FZTC01000014_1_188 or FZTC01000019_1_552 or FZTC01000045_1_35

acetoin degradation
1. acetyl-CoA:acetoin O-acetyltransferase, EC 2.3.1.190
   NAD + CoA + ACTN → H+ + NADH + Acetyl-CoA + Acetaldehyde  (cytosol)
   Genes: FZTC01000019_1_314 and FZTC01000019_1_315

all-trans-decaprenyl diphosphate biosynthesis
1. (2E,6E)-farnesyl-diphosphate:isopentenyl-diphosphate farnesyltranstransferase (adding 7 isopentenyl units), EC 2.5.1.91
   7 Isopentenyldiphosphate + Farnesyldiphosphate → 7 PPi + 7 H+ + all trans Decaprenyl diphosphate  (cytosol)
   Genes: FZTC01000045_1_72

trehalose biosynthesis V
1. maltooligosyltrehalose trehalohydrolase, EC 3.2.1.141
   H2O + maltooligosyltrehalose → TRHL + Maltopentaose  (cytosol)
   Genes: FZTC01000019_1_309
2. debranching enzyme, glycogen α-1,6-glucanohydrolase, EC 3.2.1.68
   H2O + Glycogen → Maltose + Amylotriose  (extracellular space)
   Genes: FZTC01000019_1_311 or FZTC01000052_1_64

L-arginine degradation VII (arginase 3 pathway)
1. rxn11040, EC 1.1.1.44
   NAD + 6-Phospho-D-gluconate → CO2 + NADH + D-Ribulose5-phosphate  (cytosol)
   Genes: FZTC01000021_1_71

L-ornithine degradation I (L-proline biosynthesis)
1. rxn11040, EC 1.1.1.44
   NAD + 6-Phospho-D-gluconate → CO2 + NADH + D-Ribulose5-phosphate  (cytosol)
   Genes: FZTC01000021_1_71

L-proline biosynthesis II (from arginine)
1. rxn11040, EC 1.1.1.44
   NAD + 6-Phospho-D-gluconate → CO2 + NADH + D-Ribulose5-phosphate  (cytosol)
   Genes: FZTC01000021_1_71

L-malate degradation I
1. malolactic enzyme, EC 4.1.1.101
   H+ + L-Malate → CO2 + L-Lactate  (cytosol)
   Genes: FZTC01000019_1_246 or FZTC01000022_1_325

fructoselysine and psicoselysine degradation
1. rxn11511, EC 3.5.-.-
   H2O + Fructoselysine 6-phosphate ⇌ H+ + D-glucose-6-phosphate + L-Lysine  (cytosol)
   Genes: FZTC01000014_1_99

fructosyllysine and glucosyllysine metabolism
1. rxn11511, EC 3.5.-.-
   H2O + Fructoselysine 6-phosphate ⇌ H+ + D-glucose-6-phosphate + L-Lysine  (cytosol)
   Genes: FZTC01000014_1_99

nitrate reduction I (denitrification)
1. NarA, EC 1.7.5.1
   Nitrate + Ubiquinol-8 → H2O + Nitrite + Ubiquinone-8  (cytosol)
   Genes: (FZTC01000019_1_210 or FZTC01000020_1_3) and (FZTC01000019_1_212 or FZTC01000020_1_5) and (FZTC01000019_1_213 or FZTC01000020_1_6)

nitrate reduction VII (denitrification)
1. NarA, EC 1.7.5.1
   Nitrate + Ubiquinol-8 → H2O + Nitrite + Ubiquinone-8  (cytosol)
   Genes: (FZTC01000019_1_210 or FZTC01000020_1_3) and (FZTC01000019_1_212 or FZTC01000020_1_5) and (FZTC01000019_1_213 or FZTC01000020_1_6)

nitrate reduction III (dissimilatory)
1. NarA, EC 1.7.5.1
   Nitrate + Ubiquinol-8 → H2O + Nitrite + Ubiquinone-8  (cytosol)
   Genes: (FZTC01000019_1_210 or FZTC01000020_1_3) and (FZTC01000019_1_212 or FZTC01000020_1_5) and (FZTC01000019_1_213 or FZTC01000020_1_6)

nitrate reduction VIII (dissimilatory)
1. NarA, EC 1.7.5.1
   Nitrate + Ubiquinol-8 → H2O + Nitrite + Ubiquinone-8  (cytosol)
   Genes: (FZTC01000019_1_210 or FZTC01000020_1_3) and (FZTC01000019_1_212 or FZTC01000020_1_5) and (FZTC01000019_1_213 or FZTC01000020_1_6)

4-toluenecarboxylate degradation
1. 1-hydroxyphenazine synthase, EC 2.8.3.10
   H+ + O2 + NADH + phenazine-1-carboxylic acid ⇌ H2O + CO2 + NAD + 1-hydroxyphenazine  (cytosol)
   Genes: FZTC01000014_1_186 and FZTC01000014_1_187

L-carnitine degradation I
1. 1-hydroxyphenazine synthase, EC 2.8.3.10
   H+ + O2 + NADH + phenazine-1-carboxylic acid ⇌ H2O + CO2 + NAD + 1-hydroxyphenazine  (cytosol)
   Genes: FZTC01000014_1_186 and FZTC01000014_1_187

phenazine-1-carboxylate biosynthesis
1. phenazine-1-carboxylic acid synthesis, step 2, EC 1.1.1.399
   H2O + 2-amino-2-deoxyisochorismic acid → H+ + Pyruvate + trans-2,3-dihydro-3-hydroxyanthranilic acid  (cytosol)
   Genes: FZTC01000015_1_542 or FZTC01000019_1_441 or FZTC01000034_1_71 or FZTC01000052_1_60
2. (2S)-2-amino-4-deoxychorismate:L-glutamate aminotransferase, EC 2.6.1.86
   L-Glutamate + 2-Amino-2-deoxyisochorismate ⇌ H+ + L-Glutamine + Chorismate  (cytosol)
   Genes: FZTC01000019_1_442

validamycin biosynthesis
1. phenazine-1-carboxylic acid synthesis, step 2, EC 1.1.1.399
   H2O + 2-amino-2-deoxyisochorismic acid → H+ + Pyruvate + trans-2,3-dihydro-3-hydroxyanthranilic acid  (cytosol)
   Genes: FZTC01000015_1_542 or FZTC01000019_1_441 or FZTC01000034_1_71 or FZTC01000052_1_60

D-threitol degradation
1. phenazine-1-carboxylic acid synthesis, step 2, EC 1.1.1.399
   H2O + 2-amino-2-deoxyisochorismic acid → H+ + Pyruvate + trans-2,3-dihydro-3-hydroxyanthranilic acid  (cytosol)
   Genes: FZTC01000015_1_542 or FZTC01000019_1_441 or FZTC01000034_1_71 or FZTC01000052_1_60

L-threitol degradation
1. phenazine-1-carboxylic acid synthesis, step 2, EC 1.1.1.399
   H2O + 2-amino-2-deoxyisochorismic acid → H+ + Pyruvate + trans-2,3-dihydro-3-hydroxyanthranilic acid  (cytosol)
   Genes: FZTC01000015_1_542 or FZTC01000019_1_441 or FZTC01000034_1_71 or FZTC01000052_1_60

erythritol degradation II
1. phenazine-1-carboxylic acid synthesis, step 2, EC 1.1.1.399
   H2O + 2-amino-2-deoxyisochorismic acid → H+ + Pyruvate + trans-2,3-dihydro-3-hydroxyanthranilic acid  (cytosol)
   Genes: FZTC01000015_1_542 or FZTC01000019_1_441 or FZTC01000034_1_71 or FZTC01000052_1_60

erythritol degradation I
1. phenazine-1-carboxylic acid synthesis, step 2, EC 1.1.1.399
   H2O + 2-amino-2-deoxyisochorismic acid → H+ + Pyruvate + trans-2,3-dihydro-3-hydroxyanthranilic acid  (cytosol)
   Genes: FZTC01000015_1_542 or FZTC01000019_1_441 or FZTC01000034_1_71 or FZTC01000052_1_60

D-apionate degradation II (RLP decarboxylase)
1. phenazine-1-carboxylic acid synthesis, step 2, EC 1.1.1.399
   H2O + 2-amino-2-deoxyisochorismic acid → H+ + Pyruvate + trans-2,3-dihydro-3-hydroxyanthranilic acid  (cytosol)
   Genes: FZTC01000015_1_542 or FZTC01000019_1_441 or FZTC01000034_1_71 or FZTC01000052_1_60

D-apionate degradation I (xylose isomerase family decarboxylase)
1. phenazine-1-carboxylic acid synthesis, step 2, EC 1.1.1.399
   H2O + 2-amino-2-deoxyisochorismic acid → H+ + Pyruvate + trans-2,3-dihydro-3-hydroxyanthranilic acid  (cytosol)
   Genes: FZTC01000015_1_542 or FZTC01000019_1_441 or FZTC01000034_1_71 or FZTC01000052_1_60

diazepinomicin biosynthesis
1. phenazine-1-carboxylic acid synthesis, step 2, EC 1.1.1.399
   H2O + 2-amino-2-deoxyisochorismic acid → H+ + Pyruvate + trans-2,3-dihydro-3-hydroxyanthranilic acid  (cytosol)
   Genes: FZTC01000015_1_542 or FZTC01000019_1_441 or FZTC01000034_1_71 or FZTC01000052_1_60
2. (2S)-2-amino-4-deoxychorismate:L-glutamate aminotransferase, EC 2.6.1.86
   L-Glutamate + 2-Amino-2-deoxyisochorismate ⇌ H+ + L-Glutamine + Chorismate  (cytosol)
   Genes: FZTC01000019_1_442

malonate degradation II (biotin-dependent)
1. acetyl-[acyl-carrier-protein]: malonateS-[acyl-carrier-protein]transferase, EC 2.3.1.187
   Acetyl-ACP + Malonate ⇌ Acetate + Malonyl-acyl-carrierprotein-  (cytosol)
   Genes: FZTC01000019_1_551 or FZTC01000045_1_38
2. acetate:[acyl-carrier-protein] ligase (AMP-forming), EC 6.2.1.35
   ATP + Acetate + ACP → PPi + H+ + AMP + Acetyl-ACP  (cytosol)
   Genes: FZTC01000045_1_42

dimethylsulfoniopropanoate biosynthesis III (algae and phytoplankton)
1. L-methionine:2-oxo-acid aminotransferase, EC 2.6.1.88
   L-Methionine + 2-Oxo acid ⇌ H+ + 4-methylthio 2-oxobutyrate + L-Amino acid  (cytosol)
   Genes: FZTC01000009_1_54 or FZTC01000015_1_574 or FZTC01000015_1_898 or FZTC01000022_1_265

cellulose biosynthesis
1. UDP-glucose:1,4-beta-D-glucan 4-beta-D-glucosyltransferase, EC 2.4.1.12
   UDP-glucose → UDP + Cellulose  (cytosol)
   Genes: FZTC01000052_1_177 or FZTC01000052_1_178 or FZTC01000052_1_188 or FZTC01000052_1_189

bile acid 7alpha-dehydroxylation
1. BAI3OXO-OXRED-RXN, EC 1.3.1.115
   NAD + 3-dehydrocholoyl-CoA → H+ + NADH + 3-dehydro-delta4-choloyl-CoA  (cytosol)
   Genes: FZTC01000014_1_228 or FZTC01000034_1_246
2. 3-oxocholoyl-CoA 4-desaturase, EC 1.3.1.115
   NAD + 3-dehydrochenodeoxycholoyl-CoA ⇌ H+ + NADH + 7alpha-hydroxy-3-oxochol-4-en-24-oyl-CoA  (cytosol)
   Genes: FZTC01000014_1_228 or FZTC01000034_1_246

NADH repair (prokaryotes)
1. ADP-dependent NAD(P)H-hydrate dehydratase, EC 4.2.1.136
   ADP + (6S)-6-beta-Hydroxy-1,4,5,6-tetrahydronicotinamide-adenine dinucleotide 2'-phosphate → Phosphate + 3 H+ + AMP + NADPH  (cytosol)
   Genes: FZTC01000010_1_23
2. ADP-dependent NAD(P)H-hydrate dehydratase, EC 4.2.1.136
   ADP + (6S)-6-beta-Hydroxy-1,4,5,6-tetrahydronicotinamide-adenine dinucleotide → Phosphate + 2 H+ + AMP + NADH  (cytosol)
   Genes: FZTC01000010_1_23

NADPH repair (prokaryotes)
1. ADP-dependent NAD(P)H-hydrate dehydratase, EC 4.2.1.136
   ADP + (6S)-6-beta-Hydroxy-1,4,5,6-tetrahydronicotinamide-adenine dinucleotide 2'-phosphate → Phosphate + 3 H+ + AMP + NADPH  (cytosol)
   Genes: FZTC01000010_1_23
2. ADP-dependent NAD(P)H-hydrate dehydratase, EC 4.2.1.136
   ADP + (6S)-6-beta-Hydroxy-1,4,5,6-tetrahydronicotinamide-adenine dinucleotide → Phosphate + 2 H+ + AMP + NADH  (cytosol)
   Genes: FZTC01000010_1_23

pectin degradation I
1. RXN-2102, EC 3.1.1.11
   3 H2O + Methylesterified-homogalacturonan-c0 → 3 H+ + 3 Methanol + 1-4-alpha-D-galacturonosyl  (cytosol)
   Genes: FZTC01000015_1_720 or FZTC01000019_1_170
2. Exo-poly-alpha-galacturonosidase, EC 3.2.1.82
   H2O + 1-4-alpha-D-galacturonosyl → D-Galacturonate + Digalacturonate  (cytosol)
   Genes: FZTC01000015_1_422

acetate formation from acetyl-CoA (succinate)
1. RXN-8807, EC 2.8.3.18
   Acetyl-CoA + Succinate ⇌ Acetate + Succinyl-CoA  (cytosol)
   Genes: FZTC01000034_1_77

dimethyl sulfoxide degradation
1. RXN-9739, EC 1.6.98.-
   H+ + NADH + DMSO → H2O + NAD + Methyl sulfide  (cytosol)
   Genes: (FZTC01000015_1_571 or FZTC01000015_1_862 or FZTC01000052_1_202) and (FZTC01000015_1_863 or FZTC01000019_1_533) and (FZTC01000015_1_864 or FZTC01000019_1_534) and (FZTC01000019_1_212 or FZTC01000020_1_5)

[2Fe-2S] iron-sulfur cluster biosynthesis
1. RXN-9787, EC 2.8.1.7
   L-Cysteine + a [ThiI sulfur-carrier protein]-L-cysteine → L-Alanine + a ThiI persulfide  (cytosol)
   Genes: FZTC01000012_1_253 or FZTC01000019_1_737 or FZTC01000021_1_39 or FZTC01000022_1_389
2. RXN-9788, EC 2.8.1.7
   2 Reducedferredoxin + a ThiI persulfide + Adenylated-ThiS-Proteins → AMP + 2 Oxidizedferredoxin + a [ThiI sulfur-carrier protein]-L-cysteine + C-terminal Gly-NH-CH(2)-C(O)SH residue  (cytosol)
   Genes: FZTC01000012_1_253 or FZTC01000019_1_737 or FZTC01000021_1_39 or FZTC01000022_1_389

bis(guanylyl molybdopterin) cofactor sulfurylation
1. RXN-9787, EC 2.8.1.7
   L-Cysteine + a [ThiI sulfur-carrier protein]-L-cysteine → L-Alanine + a ThiI persulfide  (cytosol)
   Genes: FZTC01000012_1_253 or FZTC01000019_1_737 or FZTC01000021_1_39 or FZTC01000022_1_389
2. RXN-9788, EC 2.8.1.7
   2 Reducedferredoxin + a ThiI persulfide + Adenylated-ThiS-Proteins → AMP + 2 Oxidizedferredoxin + a [ThiI sulfur-carrier protein]-L-cysteine + C-terminal Gly-NH-CH(2)-C(O)SH residue  (cytosol)
   Genes: FZTC01000012_1_253 or FZTC01000019_1_737 or FZTC01000021_1_39 or FZTC01000022_1_389

cytidylyl molybdenum cofactor sulfurylation
1. RXN-9787, EC 2.8.1.7
   L-Cysteine + a [ThiI sulfur-carrier protein]-L-cysteine → L-Alanine + a ThiI persulfide  (cytosol)
   Genes: FZTC01000012_1_253 or FZTC01000019_1_737 or FZTC01000021_1_39 or FZTC01000022_1_389
2. RXN-9788, EC 2.8.1.7
   2 Reducedferredoxin + a ThiI persulfide + Adenylated-ThiS-Proteins → AMP + 2 Oxidizedferredoxin + a [ThiI sulfur-carrier protein]-L-cysteine + C-terminal Gly-NH-CH(2)-C(O)SH residue  (cytosol)
   Genes: FZTC01000012_1_253 or FZTC01000019_1_737 or FZTC01000021_1_39 or FZTC01000022_1_389

L-alanine biosynthesis III
1. RXN-9787, EC 2.8.1.7
   L-Cysteine + a [ThiI sulfur-carrier protein]-L-cysteine → L-Alanine + a ThiI persulfide  (cytosol)
   Genes: FZTC01000012_1_253 or FZTC01000019_1_737 or FZTC01000021_1_39 or FZTC01000022_1_389
2. RXN-9788, EC 2.8.1.7
   2 Reducedferredoxin + a ThiI persulfide + Adenylated-ThiS-Proteins → AMP + 2 Oxidizedferredoxin + a [ThiI sulfur-carrier protein]-L-cysteine + C-terminal Gly-NH-CH(2)-C(O)SH residue  (cytosol)
   Genes: FZTC01000012_1_253 or FZTC01000019_1_737 or FZTC01000021_1_39 or FZTC01000022_1_389

INULIN-DEGRADATION
1. TRANS-RXNAVI-26732.ce.brachyexp.NYSTOSE_NYSTOSE
   H2O [cytosol] + ATP [cytosol] + (2,1-beta-D-fructan) [extracellular space] → Phosphate [cytosol] + H+ [cytosol] + ADP [cytosol] + (2,1-beta-D-fructan) [cytosol]
   Genes: FZTC01000022_1_10

phosphatidylinositol biosynthesis I (bacteria)
1. myo-Inositol Synthesis, EC 3.1.3.25
   H2O + D-glucose-6-phosphate → Phosphate + L-Inositol  (cytosol)
   Genes: FZTC01000022_1_392

di-myo-inositol phosphate biosynthesis
1. myo-Inositol Synthesis, EC 3.1.3.25
   H2O + D-glucose-6-phosphate → Phosphate + L-Inositol  (cytosol)
   Genes: FZTC01000022_1_392

mycothiol biosynthesis
1. myo-Inositol Synthesis, EC 3.1.3.25
   H2O + D-glucose-6-phosphate → Phosphate + L-Inositol  (cytosol)
   Genes: FZTC01000022_1_392

arsenite oxidation I (respiratory)
1. cytochrome c oxidase Complex IV, EC 7.1.1.9
   8 H+ [cytosol] + O2 [cytosol] + 4 Cytochrome c2+ [cytosol] → 2 H2O [cytosol] + 4 Cytochrome c3+ [cytosol] + 4 H+ [extracellular space]
   Genes: (FZTC01000015_1_222 or FZTC01000020_1_258) and (FZTC01000015_1_223 or FZTC01000020_1_259)

arsenite to oxygen electron transfer (via azurin)
1. cytochrome c oxidase Complex IV, EC 7.1.1.9
   8 H+ [cytosol] + O2 [cytosol] + 4 Cytochrome c2+ [cytosol] → 2 H2O [cytosol] + 4 Cytochrome c3+ [cytosol] + 4 H+ [extracellular space]
   Genes: (FZTC01000015_1_222 or FZTC01000020_1_258) and (FZTC01000015_1_223 or FZTC01000020_1_259)

PWY1
1. cytochrome c oxidase Complex IV, EC 7.1.1.9
   8 H+ [cytosol] + O2 [cytosol] + 4 Cytochrome c2+ [cytosol] → 2 H2O [cytosol] + 4 Cytochrome c3+ [cytosol] + 4 H+ [extracellular space]
   Genes: (FZTC01000015_1_222 or FZTC01000020_1_258) and (FZTC01000015_1_223 or FZTC01000020_1_259)

choline degradation III
1. choline trimethylamine-lyase (acetaldehyde-forming), EC 4.3.99.4
   Choline → Acetaldehyde + (CH3)3N  (cytosol)
   Genes: FZTC01000014_1_17 or FZTC01000015_1_791 or FZTC01000017_1_108

bile acid 7beta-dehydroxylation
1. 3-dehydro-bile acid Δ4,6-reductase, EC 1.3.1.116
   H+ + NADH + 12alpha-Hydroxy-3-oxochola-4,6-dienoate → NAD + 12-alpha-hydroxy-3 oxochol-4-enoate  (cytosol)
   Genes: FZTC01000014_1_228 or FZTC01000034_1_246
2. 3-dehydro-bile acid Δ4,6-reductase, EC 1.3.1.116
   H+ + NADH + 3-oxochol-4,6-dienoate-c0 → NAD + 3-oxochol-4-en-24-oate-c0  (cytosol)
   Genes: FZTC01000014_1_228 or FZTC01000034_1_246

5,6-dimethylbenzimidazole biosynthesis II (anaerobic)
1. 5-hydroxybenzimidazole synthase, EC 4.1.99.23
   NADH + S-Adenosyl-L-methionine + AIR → Phosphate + H+ + NH3 + NAD + L-Methionine + Formate + 5'-Deoxyadenosine + 5-hydroxybenzimidazole  (cytosol)
   Genes: FZTC01000008_1_22

PWY-8095
1. 5-hydroxybenzimidazole synthase, EC 4.1.99.23
   NADH + S-Adenosyl-L-methionine + AIR → Phosphate + H+ + NH3 + NAD + L-Methionine + Formate + 5'-Deoxyadenosine + 5-hydroxybenzimidazole  (cytosol)
   Genes: FZTC01000008_1_22

PWY-8096
1. 5-hydroxybenzimidazole synthase, EC 4.1.99.23
   NADH + S-Adenosyl-L-methionine + AIR → Phosphate + H+ + NH3 + NAD + L-Methionine + Formate + 5'-Deoxyadenosine + 5-hydroxybenzimidazole  (cytosol)
   Genes: FZTC01000008_1_22

PWY-8097
1. 5-hydroxybenzimidazole synthase, EC 4.1.99.23
   NADH + S-Adenosyl-L-methionine + AIR → Phosphate + H+ + NH3 + NAD + L-Methionine + Formate + 5'-Deoxyadenosine + 5-hydroxybenzimidazole  (cytosol)
   Genes: FZTC01000008_1_22

sulfoquinovose degradation I
1. sulfofructosephosphate aldolase, EC 4.1.2.57
   6-deoxy-1-O-phosphonato-6-sulfonato-D-fructofuranose → Glycerone-phosphate + 2-Hydroxy-3-oxopropane-1-sulfonate  (cytosol)
   Genes: FZTC01000045_1_9

sulfoquinovose degradation VI
1. sulfofructosephosphate aldolase, EC 4.1.2.57
   6-deoxy-1-O-phosphonato-6-sulfonato-D-fructofuranose → Glycerone-phosphate + 2-Hydroxy-3-oxopropane-1-sulfonate  (cytosol)
   Genes: FZTC01000045_1_9

PWY-8431
1. 2-iminopropanoate deaminase, EC 3.5.99.10
   H2O + 2-iminiopropanoate → NH3 + Pyruvate  (cytosol)

NA-TRANSLOCATING-RNF
1. Na(+)-translocating ferredoxin:NAD(+) oxidoreductase complex
   H+ [cytosol] + NAD [cytosol] + 2 Na+ [cytosol] + 2 Reducedferredoxin [cytosol] → NADH [cytosol] + 2 Na+ [extracellular space] + 2 Oxidizedferredoxin [cytosol]
   Genes: FZTC01000019_1_616 and FZTC01000019_1_618 and FZTC01000019_1_619

(1,4)-beta-D-xylan degradation
1. Extracellular xylooligosaccharide degradation, EC 3.2.1.37
   9 H2O + Xylan-b-1-4-e0 → 10 Xylose  (extracellular space)
   Genes: FZTC01000006_1_5 or FZTC01000012_1_137 or FZTC01000015_1_449 or FZTC01000017_1_394 or FZTC01000019_1_613 or FZTC01000022_1_348 or FZTC01000022_1_73 or FZTC01000022_1_81 or FZTC01000023_1_68 or FZTC01000034_1_250 or FZTC01000034_1_59

D-lactate to cytochrome bo oxidase electron transfer
1. ubiquinol oxidase (H+-transporting), EC 7.1.1.3
   5 H+ [cytosol] + O2 [cytosol] + 2 Ubiquinol-8 [cytosol] → 2 H2O [cytosol] + 5 H+ [extracellular space] + 2 Ubiquinone-8 [cytosol]
   Genes: (FZTC01000015_1_222 or FZTC01000015_1_682 or FZTC01000018_1_25 or FZTC01000019_1_158 or FZTC01000019_1_658 or FZTC01000020_1_258) and FZTC01000015_1_683

SKATOLE-PWY-GS
1. Indoleacetate decarboxylase, EC 4.1.1.115
   H+ + Indoleacetate → CO2 + Skatole  (cytosol)
   Genes: FZTC01000014_1_17 or FZTC01000015_1_791 or FZTC01000017_1_108